A KEGG organism pathway
Organism: Geobacillus sp. LC300 (Prokaryotes > Bacteria > Bacilli > Geobacillus)
Genes are placed on KEGG's reference pathway by orthology. The organism may not use every step.
Only part of this genome's gene assignments is listed here.

[Reaction sequence 1]
1) Propanoyl-CoA => (S)-Methylmalonyl-CoA. ATP + Propanoyl-CoA + HCO3- <=> ADP + Orthophosphate + (S)-Methylmalonyl-CoA (R01859, EC 6.4.1.3). Catalysed by propionyl-CoA carboxylase beta subunit: IB49_03530.
2) (S)-Methylmalonyl-CoA <=> (R)-Methylmalonyl-CoA. (R)-Methylmalonyl-CoA <=> (S)-Methylmalonyl-CoA (R02765, EC 5.1.99.1). Catalysed by methylmalonyl-CoA/ethylmalonyl-CoA epimerase: IB49_03535.
3) (R)-Methylmalonyl-CoA <=> Succinyl-CoA (R00833, EC 5.4.99.2). Catalysed by methylmalonyl-CoA mutase: IB49_03630, IB49_03635.

[Further reactions]
* Propanoyl-CoA <=> Propenoyl-CoA. Electron-transferring flavoprotein + Propanoyl-CoA <=> Reduced electron-transferring flavoprotein + Propenoyl-CoA (R04432, EC 1.3.8.1). Catalysed by butyryl-CoA dehydrogenase: IB49_09520.
* 3-Oxopropanoate => Acetyl-CoA. 3-Oxopropanoate + CoA + NAD+ <=> Acetyl-CoA + CO2 + NADH + H+ (R00705, EC 1.2.1.18, 1.2.1.27). Catalysed by malonate-semialdehyde dehydrogenase (acetylating) / methylmalonate-semialdehyde dehydrogenase: IB49_01755.
* 3-Oxopropanoate => Acetyl-CoA. 3-Oxopropanoate + CoA + NADP+ <=> Acetyl-CoA + CO2 + NADPH + H+ (R00706, EC 1.2.1.18). Catalysed by malonate-semialdehyde dehydrogenase (acetylating) / methylmalonate-semialdehyde dehydrogenase: IB49_01755.
* (2S,3R)-3-Hydroxybutane-1,2,3-tricarboxylate <=> Succinate. (2S,3R)-3-Hydroxybutane-1,2,3-tricarboxylate <=> Pyruvate + Succinate (R00409, EC 4.1.3.30). Catalysed by isocitrate/methylisocitrate lyase: IB49_13645.
* Propanoyl phosphate <=> Propanoyl-CoA. Propanoyl-CoA + Orthophosphate <=> Propanoyl phosphate + CoA (R00921, EC 2.3.1.8). Catalysed by phosphate acetyltransferase: eutD (IB49_09645); putative phosphotransacetylase: IB49_15075.
* Thiamin diphosphate + 2-Oxobutanoate => 2-(alpha-Hydroxypropyl)thiamine diphosphate. 2-Oxobutanoate + Thiamin diphosphate <=> 2-(alpha-Hydroxypropyl)thiamine diphosphate + CO2 (R10996, EC 1.2.4.4). Catalysed by 2-oxoisovalerate dehydrogenase E1 component subunit alpha: IB49_03680; 2-oxoisovalerate dehydrogenase E1 component subunit beta: IB49_03675.
* 2-(alpha-Hydroxypropyl)thiamine diphosphate + Enzyme N6-(lipoyl)lysine <=> Enzyme N6-(S-propyldihydrolipoyl)lysine + Thiamin diphosphate (R10997, EC 1.2.4.4). Catalysed by 2-oxoisovalerate dehydrogenase E1 component subunit alpha: IB49_03680; 2-oxoisovalerate dehydrogenase E1 component subunit beta: IB49_03675.
* Enzyme N6-(S-propyldihydrolipoyl)lysine => Enzyme N6-(dihydrolipoyl)lysine + Propanoyl-CoA. Propanoyl-CoA + Enzyme N6-(dihydrolipoyl)lysine <=> CoA + Enzyme N6-(S-propyldihydrolipoyl)lysine (R10998, EC 2.3.1.168). Catalysed by 2-oxoisovalerate dehydrogenase E2 component (dihydrolipoyl transacylase): IB49_03665.
* Enzyme N6-(dihydrolipoyl)lysine => Enzyme N6-(lipoyl)lysine. Enzyme N6-(dihydrolipoyl)lysine + NAD+ <=> Enzyme N6-(lipoyl)lysine + NADH + H+ (R07618, EC 1.8.1.4). Catalysed by dihydrolipoyl dehydrogenase: IB49_03685, IB49_15580.
* Propanoate <=> Propanoyl phosphate. ATP + Propanoate <=> ADP + Propanoyl phosphate (R01353, EC 2.7.2.1). Catalysed by acetate kinase: IB49_05785.
* Acetyl-CoA => Malonyl-CoA. ATP + Acetyl-CoA + HCO3- <=> ADP + Orthophosphate + Malonyl-CoA (R00742, EC 6.4.1.2). Catalysed by acetyl-CoA carboxylase, biotin carboxylase subunit: IB49_03790, IB49_18360; acetyl-CoA carboxylase carboxyl transferase subunit alpha: IB49_05590; acetyl-CoA carboxylase carboxyl transferase subunit beta: IB49_05595.
* (S)-Methylmalonate semialdehyde => Propanoyl-CoA. (S)-Methylmalonate semialdehyde + CoA + NAD+ <=> Propanoyl-CoA + CO2 + NADH + H+ (R00935, EC 1.2.1.27). Catalysed by malonate-semialdehyde dehydrogenase (acetylating) / methylmalonate-semialdehyde dehydrogenase: IB49_01755.
* Succinate <=> Succinyl-CoA. ATP + Succinate + CoA <=> ADP + Orthophosphate + Succinyl-CoA (R00405, EC 6.2.1.5). Catalysed by succinyl-CoA synthetase alpha subunit: IB49_16275; succinyl-CoA synthetase beta subunit: sucC (IB49_16270).
* 2-Hydroxybutanoic acid <=> 2-Oxobutanoate. 2-Hydroxybutanoic acid + NAD+ <=> 2-Oxobutanoate + NADH + H+ (R01000, EC 1.1.1.27). Catalysed by L-lactate dehydrogenase: IB49_12995.
* Glycerone phosphate => Methylglyoxal. Glycerone phosphate <=> Methylglyoxal + Orthophosphate (R01016, EC 4.2.3.3). Catalysed by methylglyoxal synthase: IB49_02685.
* (S)-Lactaldehyde <=> Methylglyoxal. (S)-Lactaldehyde + NADP+ <=> Methylglyoxal + NADPH + H+ (R02260, EC 1.1.1.283). Catalysed by methylglyoxal/glyoxal reductase: IB49_13225.

This pathway is Propanoate metabolism - Geobacillus sp. LC300.
KEGG pathway gel00640
Class: Metabolism > Carbohydrate metabolism
